One subsystem of Escherichia coli 042 (maitevs/proyecto_redes), a genome-scale metabolic model of Escherichia coli 042: 12 reactions and 18 genes.
The model file names no subsystems; reactions are grouped by the subsystem or pathway that their identifiers have in BiGG, VMH, KEGG or MetaCyc, so a group may be only a fragment of its pathway.

1. 2-dehydro-3-deoxy-phosphogluconate aldolase, EC 4.1.3.16, 4.1.3.42
   4-hydroxy-2-oxoglutarate(2-) <=> Glyoxylate + Pyruvate  (cytosol)
   Genes: (EC042_RS10730 and EC042_RS10730) or EC042_RS10730

2. Glyoxylate Oxidase
   Glyoxylate + H2O + NAD+ => 2 H+ + NADH + Oxalate(2-)  (cytosol)
   Genes: WP_001075657.1 or WP_000153502.1 or WP_000115951.1 or WP_014639341.1

3. Glyoxylate synthase, reversible
   CoA + H+ + (S)-Malate <=> Acetyl-CoA + Glyoxylate + H2O  (cytosol)
   Genes: 216592_3_3388_45_peg or 216592_3_4542_44_peg

4. 2-Hydroxy-3-oxoadipate glyoxylate-lyase (carboxylating)
   2-Hydroxy-3-oxoadipate + CO2 <=> 2-Oxoglutarate + Glyoxylate + H+  (cytosol)
   Genes: WP_014639252.1 or EC042_RS13430

5. Tartronate semialdehyde reductase, NADP
   Tartronate semialdehyde + H+ + NADPH <=> D-glycerate + NADP+  (cytosol)
   Genes: EC042_RS02870 or EC042_RS18190 or WP_001303675.1 or WP_000765839.1 or EC042_RS18190 or WP_000765839.1 or WP_001303675.1 or EC042_RS02870

6. Glycolaldehyde dehydrogenase
   Glycolaldehyde + H2O + NAD+ <=> Glycolate + 2 H+ + NADH  (cytosol)
   Genes: EC042_RS08165

7. Glycolate oxidase, EC 1.1.3.15
   Glycolate + O2 => Glyoxylate + Hydrogen peroxide  (cytosol)
   Genes: unknown gene and EC042_RS17415

8. Tartrate dehydrogenase, EC 1.1.1.93
   NAD+ + L-tartrate <=> H+ + NADH + Oxaloglycolate  (cytosol)
   Genes: (EC042_RS10435 and EC042_RS10435) or EC042_RS10435 or WP_000978493.1

9. Meso-Tartaric acid:NAD+ oxidoreductase, EC 1.1.1.93
   NAD+ + Meso-Tartrate <=> H+ + NADH + Oxaloglycolate  (cytosol)
   Genes: (EC042_RS10435 and EC042_RS10435) or EC042_RS10435 or WP_000978493.1

10. (R,R)-tartrate carboxy-lyase (D-glycerate-forming), irreversible
   H+ + L-tartrate => CO2 + D-glycerate  (cytosol)
   Genes: EC042_RS10435 and EC042_RS10435

11. Tartronate semialdehyde reductase irreversible
   Tartronate semialdehyde + H+ + NADH => D-glycerate + NAD+  (cytosol)
   Genes: EC042_RS02870 or WP_000765839.1 or WP_001303675.1 or EC042_RS18190 or EC042_RS02870 or WP_000765839.1 or WP_001303675.1 or EC042_RS18190

12. Formamide hydro-lyase
   Formamide <=> Hydrogen cyanide + H2O  (cytosol)
   Genes: EC042_RS24870

Genes: EC042_RS10730, WP_001075657.1, WP_000153502.1, WP_000115951.1, WP_014639341.1, 216592_3_3388_45_peg, 216592_3_4542_44_peg, EC042_RS02870, EC042_RS18190, WP_001303675.1, WP_000765839.1, EC042_RS08165, EC042_RS10435, WP_000978493.1, EC042_RS17415, WP_014639252.1, EC042_RS13430, EC042_RS24870

Subsystem: Glyoxylate and dicarboxylate metabolism